A KEGG organism pathway
Organism: Treponema paraluiscuniculi L2 (Prokaryotes > Bacteria > Spirochaetota > Treponema)
Projected from a reference pathway through KEGG orthologs, so not all of it need apply to this organism.

Genes:
* dnaQ (TPLL2_0643): DNA-directed DNA polymerase III epsilon subunit [K02342; EC 2.7.7.7]
* dnaE (TPLL2_0669): DNA-directed DNA polymerase III alpha subunit [K02337; EC 2.7.7.7]
* dnaZX1 (TPLL2_0521): DNA-directed DNA polymerase III gamma and tau subunits [K02343; EC 2.7.7.7]
* dnaZX2 (TPLL2_1005): DNA-directed DNA polymerase III gamma and tau subunits [K02343; EC 2.7.7.7]
* holA (TPLL2_0587): DNA-directed DNA polymerase III delta subunit [K02340; EC 2.7.7.7]
* dnaN (TPLL2_0002): DNA-directed DNA polymerase III beta subunit [K02338; EC 2.7.7.7]
* dnaB (TPLL2_0058): replicative DNA helicase DnaB [K02314; EC 5.6.2.3]
* dnaG (TPLL2_0492): DNA primase [K02316; EC 2.7.7.101]
* ssb1 (TPLL2_0062): single-strand DNA-binding protein [K03111]
* rnhA (TPLL2_0353): ribonuclease H [K03469; EC 3.1.26.4]
* lig (TPLL2_0634): DNA ligase (NAD(+)) [K01972; EC 6.5.1.2]

Name of this pathway: DNA replication - Treponema paraluiscuniculi L2
KEGG pathway tpaa03030
Class: Genetic Information Processing > Replication and repair

A complex network of interacting proteins and enzymes is required for DNA replication. Generally, DNA replication follows a multistep enzymatic pathway. At the DNA replication fork, a DNA helicase (DnaB or MCM complex) precedes the DNA synthetic machinery and unwinds the duplex parental DNA in cooperation with the SSB or RPA. On the leading strand, replication occurs continuously in a 5 to 3 direction, whereas on the lagging strand, DNA replication occurs discontinuously by synthesis and joining of short Okazaki fragments. In prokaryotes, the leading strand replication apparatus consists of a DNA polymerase (pol III core), a sliding clamp (beta), and a clamp loader (gamma delta complex). The DNA primase (DnaG) is needed to form RNA primers. Normally, during replication of the lagging-strand DNA template, an RNA primer is removed either by an RNase H or by the 5 to 3 exonuclease activity of DNA pol I, and the DNA ligase joins the Okazaki fragments. In eukaryotes, three DNA polymerases (alpha, delta, and epsilon) have been identified. DNA primase forms a permanent complex with DNA polymerase alpha. PCNA and RFC function as a clamp and a clamp loader. FEN 1 and RNase H1 remove the RNA from the Okazaki fragments and DNA ligase I joins the DNA.
